One subsystem of AGORA2 Enterococcus faecalis ERV31, a genome-scale metabolic model of Enterococcus faecalis ERV31, version 2.01: 5 reactions and 6 genes.

reaction | equation | compartment | EC | gene rule | PMID
GD1b synthase | CMP-N-acetyl-beta-neuraminate(2-) + ganglioside GM1 <-> CMP + GD1b + H+ | cytosol | - | HMPREF1332_RS04965 | -
GD2 synthase | N-Acetyl-D-galactosaminyl-1,4-beta-N-acetylneuraminyl-2,3-alpha-D- galactosyl-1,4-beta-D-glucosylceramide + CMP-N-acetyl-beta-neuraminate(2-) <-> CMP + GD2 + H+ | cytosol | - | HMPREF1332_RS04965 | -
GQ1 synthase | CMP-N-acetyl-beta-neuraminate(2-) + GT1a <-> CMP + GQ1 + H+ | cytosol | - | HMPREF1332_RS04965 | -
GT1b synthase | CMP-N-acetyl-beta-neuraminate(2-) + N-acetylneuraminosyl-D-galactosyl-N-acetyl-D-galactosaminyl-(N-acetylneuraminosyl)-D-galactosyl-D-glucosylceramide dianion <-> CMP + GT1b + H+ | cytosol | - | HMPREF1332_RS04965 | -
Sialidase, Cytosol (Neu2) | GT1b + H2O -> N-acetylneuraminate + GD1b | cytosol | - | WP_010715114.1 or HMPREF1332_RS04780 or HMPREF1332_RS06000 or HMPREF1332_RS14350 or HMPREF1332_RS14375 | -

Genes: HMPREF1332_RS04965, WP_010715114.1, HMPREF1332_RS04780, HMPREF1332_RS06000, HMPREF1332_RS14350, HMPREF1332_RS14375

Subsystem: O-glycan degradation